One subsystem of C_beijerinckii_13821 (DriesClose/Validation-PaRMMoSaHN), a genome-scale metabolic model of an organism or community that the file does not name: 22 reactions and 1 gene.

1. ATP:cytidine 5'-phosphotransferase, EC 2.7.1.48
   ATP + Cytidine → H+ + ADP + CMP  (cytosol)
   Genes: EGBHEG_21690

2. UTP:cytidine 5'-phosphotransferase, EC 2.7.1.48
   UTP + Cytidine → H+ + UDP + CMP  (cytosol)
   Genes: EGBHEG_21690

3. GTP:cytidine 5'-phosphotransferase, EC 2.7.1.48
   GTP + Cytidine → H+ + GDP + CMP  (cytosol)
   Genes: EGBHEG_21690

4. ITP:cytidine 5'-phosphotransferase, EC 2.7.1.48
   Cytidine + ITP → H+ + CMP + IDP  (cytosol)
   Genes: EGBHEG_21690

5. dATP:cytidine 5'-phosphotransferase, EC 2.7.1.48
   Cytidine + dATP → H+ + CMP + dADP  (cytosol)
   Genes: EGBHEG_21690

6. Cytidine aminohydrolase, EC 3.5.4.5, 3.5.4.14
   H2O + H+ + Cytidine → NH3 + Uridine  (cytosol)

7. ATP:uridine 5'-phosphotransferase, EC 2.7.1.48
   ATP + Uridine → H+ + ADP + UMP  (cytosol)
   Genes: EGBHEG_21690

8. UTP:uridine 5'-phosphotransferase, EC 2.7.1.48
   UTP + Uridine → H+ + UDP + UMP  (cytosol)
   Genes: EGBHEG_21690

9. GTP:uridine 5'-phosphotransferase, EC 2.7.1.48
   GTP + Uridine → H+ + UMP + GDP  (cytosol)
   Genes: EGBHEG_21690

10. ITP:uridine 5'-phosphotransferase, EC 2.7.1.48
   ITP + Uridine → H+ + UMP + IDP  (cytosol)
   Genes: EGBHEG_21690

11. dATP:uridine 5'-phosphotransferase, EC 2.7.1.48
   Uridine + dATP → H+ + UMP + dADP  (cytosol)
   Genes: EGBHEG_21690

12. dGTP:uridine 5'-phosphotransferase, EC 2.7.1.48
   Uridine + dGTP → H+ + UMP + dGDP  (cytosol)
   Genes: EGBHEG_21690

13. dTTP:uridine 5'-phosphotransferase, EC 2.7.1.48
   Uridine + TTP → H+ + UMP + dTDP  (cytosol)
   Genes: EGBHEG_21690

14. dCTP:uridine 5'-phosphotransferase, EC 2.7.1.48
   Uridine + dCTP → H+ + UMP + dCDP  (cytosol)
   Genes: EGBHEG_21690

15. dUTP:uridine 5'-phosphotransferase, EC 2.7.1.48
   Uridine + dUTP → H+ + UMP + dUDP  (cytosol)
   Genes: EGBHEG_21690

16. dGTP:cytidine 5'-phosphotransferase, EC 2.7.1.48
   Cytidine + dGTP → H+ + CMP + dGDP  (cytosol)
   Genes: EGBHEG_21690

17. dTTP:cytidine 5'-phosphotransferase, EC 2.7.1.48
   Cytidine + TTP → H+ + CMP + dTDP  (cytosol)
   Genes: EGBHEG_21690

18. dCTP:cytidine 5'-phosphotransferase, EC 2.7.1.48
   Cytidine + dCTP → H+ + CMP + dCDP  (cytosol)
   Genes: EGBHEG_21690

19. dUTP:cytidine 5'-phosphotransferase, EC 2.7.1.48
   Cytidine + dUTP → H+ + CMP + dUDP  (cytosol)
   Genes: EGBHEG_21690

20. Deoxycytidine aminohydrolase, EC 3.5.4.5, 3.5.4.14
   H2O + H+ + Deoxycytidine → NH3 + Deoxyuridine  (cytosol)

21. 5'-deoxy-5-fluorocytidine aminohydrolase, EC 3.5.4.5, 3.5.4.14
   H2O + H+ + 5'-Deoxy-5-fluorocytidine → NH3 + Doxifluridine  (cytosol)

22. ATP:5-fluorouridine 5'-phosphotransferase, EC 2.7.1.48
   ATP + 5-Fluorouridine → ADP + 5-Fluorouridine monophosphate  (cytosol)
   Genes: EGBHEG_21690

Subsystem: pyrimidine ribonucleosides salvage I